Pyrimidine metabolism in an organism or community that the file does not name
Subsystem of SRR9275559.asm1 (Gibbons-Lab/2021_microbiome_course_data), a genome-scale metabolic model of an organism or community that the file does not name. It holds 6 reactions and 5 genes.
The model file names no subsystems; reactions are grouped by the subsystem or pathway that their identifiers have in BiGG, VMH, KEGG or MetaCyc, so a group may be only a fragment of its pathway.

- CTP + H2O + H+ → Ammonium + UTP in the cytosol. DCTP deaminase (EC 3.5.4.13), encoded by k141_43_2.
- Reduced FMN + UTP → DUTP + FMN C17H19N4O9P + H2O in the cytosol. RNTR4_2, encoded by k141_38_5.
- 5,6-dihydrouracil + H2O → N-Carbamoyl-beta-alanine + H+ in the cytosol. Dihydropyrimidinase (EC 3.5.2.2), encoded by k141_24_68.
- N-Carbamoyl-beta-alanine + H2O + 2 H+ → Beta-Alanine + CO2 + Ammonium in the cytosol. Beta-ureidopropionase (EC 3.5.1.6), encoded by k141_24_64.
- H+ + IDP + Phosphoenolpyruvate → ITP + Pyruvate in the cytosol. Pyruvate kinase(5) (EC 2.7.1.40), encoded by k141_58_9.
- CTP + Reduced FMN → DCTP + FMN C17H19N4O9P + H2O in the cytosol. RNTR3_2, encoded by k141_38_5.

Genes: k141_24_64, k141_43_2, k141_24_68, k141_58_9, k141_38_5